Cardiolipin Biosynthesis CL(18:1(9Z)/14:0/16:0/20:3(11Z,14Z,17Z)) (SMP0213865)

Organism: Homo sapiens
Category: Metabolite Pathway / Metabolic

Description:
Cardiolipin (CL) is an important component of the inner mitochondrial membrane where it constitutes about 20% of the total lipid composition. It is essential for the optimal function of numerous enzymes that are involved in mitochondrial energy metabolism (Wikipedia). Cardiolipin biosynthesis occurs mainly in the mitochondria, but there also exists an alternative synthesis route for CDP-diacylglycerol that takes place in the endoplasmic reticulum. This second route may supplement this pathway. All membrane-localized enzymes are coloured dark green in the image. First, dihydroxyacetone phosphate (or glycerone phosphate) from glycolysis is used by the cytosolic enzyme glycerol-3-phosphate dehydrogenase [NAD(+)] to synthesize sn-glycerol 3-phosphate. Second, the mitochondrial outer membrane enzyme glycerol-3-phosphate acyltransferase esterifies an acyl-group to the sn-1 position of sn-glycerol 3-phosphate to form 1-acyl-sn-glycerol 3-phosphate (lysophosphatidic acid or LPA). Third, the enzyme 1-acyl-sn-glycerol-3-phosphate acyltransferase converts LPA into phosphatidic acid (PA or 1,2-diacyl-sn-glycerol 3-phosphate) by esterifying an acyl-group to the sn-2 position of the glycerol backbone. PA is then transferred to the inner mitochondrial membrane to continue cardiolipin synthesis. Fourth, magnesium-dependent phosphatidate cytidylyltransferase catalyzes the conversion of PA into CDP-diacylglycerol. Fifth, CDP-diacylglycerol--glycerol-3-phosphate 3-phosphatidyltransferase synthesizes phosphatidylglycerophosphate (PGP). Sixth, phosphatidylglycerophosphatase and protein-tyrosine phosphatase dephosphorylates PGP to form phosphatidylglycerol (PG). Last, cardiolipin synthase catalyzes the synthesis of cardiolipin by transferring a phosphatidyl group from a second CDP-diacylglycerol to PG. It requires a divalent metal cation cofactor.

Proteins:
Glycerol-3-phosphate dehydrogenase [NAD(+)], cytoplasmic (GPD1, P21695); 1-Acyl-sn-glycerol-3-phosphate acyltransferase epsilon (AGPAT5, Q9NUQ2); Phosphatidate cytidylyltransferase 2 (CDS2, O95674); CDP-diacylglycerol--glycerol-3-phosphate 3-phosphatidyltransferase, mitochondrial (PGS1, Q32NB8); Phosphatidylglycerophosphatase and protein-tyrosine phosphatase 1 (PTPMT1, Q8WUK0); Cardiolipin synthase (CRLS1, Q9UJA2); Glycerol-3-phosphate acyltransferase

Genes in the diagram:
GPAM

Metabolites:
CDP-DG(18:1(9Z)/14:0); Coenzyme A; Cytidine monophosphate; Cytidine triphosphate; Dihydroxyacetone phosphate; Glycerol 3-phosphate; Hydrogen Ion; LysoPA(18:1(9Z)/0:0); NAD; NADH; Oleoyl-CoA; PA(18:1(9Z)/14:0); PG(16:0/16:0); PGP(18:1(9Z)/14:0); Phosphate; Pyrophosphate; Tetradecanoyl-CoA ; Water

Reactions among these elements:
1. Dihydroxyacetone phosphate + NADH => Glycerol 3-phosphate + NAD; enzyme: Glycerol-3-phosphate dehydrogenase [NAD(+)], cytoplasmic (GPD1)
2. Oleoyl-CoA + Glycerol 3-phosphate => Coenzyme A + LysoPA(18:1(9Z)/0:0); enzyme: Glycerol-3-phosphate acyltransferase (GPAM), glycerol-3-phosphate acyltransferase

References:
PMID 16678169, PMID 21173190, PMID 22409430, PMID 18238778, PMID 16460752, PMID 24549054, PMID 7772607, PMID 14702039, PMID 17974005